One subsystem of AGORA2 Yersinia enterocolitica subsp palearctica PhRBD Ye1, a genome-scale metabolic model of Yersinia enterocolitica subsp palearctica PhRBD Ye1, version 2.01: 33 reactions and 38 genes.

- 5 Methyltetrahydropteroyltri L glutamate + S-Adenosyl-L-homocysteine + H+ ⇌ S-Adenosyl-L-methionine + Tetrahydropteroyltri L glutamate in the cytosol. Methyltransferase (EC 2.1.1.-), encoded by IOK_RS05880. MetaNetX MNXR29256.
- 3 S-Adenosyl-L-methionine ⇌ 3 5-Methylthioadenosine + 4 H+ + Nicotianamine in the cytosol. S-adenosyl-L-methionine:S-adenosyl-L-methionine 3-amino-3-carboxypropyltransferase, encoded by IOK_RS03765 or WP_005163484.1.
- S-Adenosyl-L-homocysteine + H2O ⇌ Adenosine + L-homocysteine in the cytosol. Adenosylhomocysteinase (EC 3.3.1.1), encoded by WP_005161919.1 or IOK_RS16985 or WP_005157226.1. MetaNetX MNXR578.
- O-Acetyl-L-homoserine + Reduced thioredoxin + thiosulfate(2-) ⇌ Acetate + H+ + L-homocysteine + Sulfite + Oxidized thioredoxin in the cytosol. O-Acetyl-L-homoserine acetate-lyase (EC 2.5.1.49), encoded by IOK_RS15395. MetaNetX MNXR93985.
- O-Acetyl-L-serine + Reduced thioredoxin + thiosulfate(2-) ⇌ Acetate + L-cysteine + H+ + Sulfite + Oxidized thioredoxin in the cytosol. cysteine synthase (Thiosulfate) (EC 2.5.1.47), encoded by WP_005163484.1 or IOK_RS03765. MetaNetX MNXR82091.
- L-cysteine + H2O → Hydrogen sulfide + Ammonium + Pyruvate in the cytosol. Cysteine Desulfhydrase (EC 4.4.1.1), encoded by IOK_RS09515 or WP_005161731.1. MetaNetX MNXR82085.
- O-Acetyl-L-homoserine + Hydrogen sulfide → Acetate + H+ + L-homocysteine in the cytosol. O-acetylhomoserine (thiol)-lyase (EC 2.5.1.49), encoded by 1071969.3.765.peg. MetaNetX MNXR30666.
- L-homocysteine + L-serine → L-cystathionine + H2O in the cytosol. Cystathionine Beta-Synthase (EC 4.2.1.22), encoded by 1071969.3.2089_8.peg or 1071969.3.2708_7.peg or 1071969.3.3362_5.peg or 1071969.3.3371_5.peg. Rhea 10115; KEGG R01290; MetaNetX MNXR97019.
- L-cystathionine + H2O → 2-Oxobutanoate + L-cysteine + Ammonium in the cytosol. Cystathionine G-Lyase (EC 4.4.1.1), encoded by IOK_RS09515. Rhea 14008; KEGG R01001; MetaNetX MNXR97012.
- 2-Oxoglutarate + L-cysteine ⇌ L-glutamate + 3-mercaptopyruvate in the cytosol. Cysteine Transaminase (EC 2.6.1.1, 2.6.1.3), encoded by WP_005162583.1. KEGG R00896; MetaNetX MNXR96990.
- 2-keto-4-methylthiobutyrate + L-glutamate → 2-Oxoglutarate + L-methionine in the cytosol. 2-keto-4-methylthiobutyrate transamination (EC 2.6.1.5, 2.6.1.57), encoded by IOK_RS03500. KEGG R07396; MetaNetX MNXR95923.
- ATP + H2O + L-methionine → S-Adenosyl-L-methionine + phosphate + Diphosphate in the cytosol. Methionine Adenosyltransferase (EC 2.5.1.6), encoded by IOK_RS17285. Rhea 21083; KEGG R00177; MetaNetX MNXR101407.
- H2O + L-methionine → 2-Oxobutanoate + Methanethiol + Ammonium in the cytosol. methionine g lyase (EC 4.4.1.11), encoded by IOK_RS11585. MetaNetX MNXR83302.
- L-methionine ⇌ 2-Aminobut-2-enoate + Methanethiol in the cytosol. L-methionine methanethiol-lyase, encoded by IOK_RS11585.
- L-Methionine Sulfoxide + Reduced thioredoxin ⇌ H2O + L-methionine + Oxidized thioredoxin in the cytosol. L-methionine-S-oxide reductase, reversible (EC 1.8.4.13, 1.8.4.14), encoded by IOK_RS18495. MetaNetX MNXR83306.
- 3-mercaptopyruvate + Sulfite → Pyruvate + thiosulfate(2-) in the cytosol. 3-Mercaptopyruvate:Cyanide Sulfurtransferase (EC 2.8.1.2), encoded by IOK_RS13980 or WP_005158958.1. Rhea 21743; KEGG R03105.
- 3-Sulfolactate ⇌ H+ + Pyruvate + Sulfite in the cytosol. 3-sulfolactate bisulfite-lyase, encoded by IOK_RS01395 or WP_005165939.1.
- hydrogen cyanide + 3-mercaptopyruvate → H+ + Pyruvate + thiocyanate in the cytosol. 3-Mercaptopyruvate Sulfurtransferase (EC 2.8.1.2), encoded by WP_005158958.1 or IOK_RS13980. KEGG R03106; MetaNetX MNXR101422.
- O-Acetyl-L-homoserine + L-cysteine → Acetate + L-cystathionine + H+ in the cytosol. O-Acetyl-L-homoserine succinate-lyase (adding cysteine) (EC 2.5.1.48), encoded by 1071969.3.2872.peg. MetaNetX MNXR79604.
- L-cystathionine + H2O → L-homocysteine + Ammonium + Pyruvate in the cytosol. cystathionine b-lyase (EC 4.4.1.8), encoded by 1071969.3.1764_18.peg or 1071969.3.1765_18.peg. MetaNetX MNXR93712.
- 5-Methyltetrahydrofolate + L-homocysteine → H+ + L-methionine + 5,6,7,8-Tetrahydrofolate in the cytosol. Methionine Synthase (EC 2.1.1.13), encoded by 1071969.3.3664.peg. Rhea 11175; KEGG R00946; MetaNetX MNXR101481.
- 5 Methyltetrahydropteroyltri L glutamate + L-homocysteine → L-methionine + Tetrahydropteroyltri L glutamate in the cytosol. 5 methyltetrahydropteroyltriglutamate homocysteine S methyltransferase (EC 2.1.1.14), encoded by 1071969.3.2888_18.peg. MetaNetX MNXR7613.
- O-Acetyl-L-serine + Hydrogen sulfide → Acetate + L-cysteine + H+ in the cytosol. cysteine synthase (EC 2.5.1.47), encoded by 1071969.3.2089_8.peg or 1071969.3.2708_7.peg or 1071969.3.3362_5.peg or 1071969.3.3371_5.peg. MetaNetX MNXR30965.
- Hydrogen sulfide + O-Succinyl-L-homoserine → H+ + L-homocysteine + Succinate in the cytosol. O-succinylhomoserine lyase (H2S), irreversible (EC 4.2.99.9), encoded by IOK_RS15395. MetaNetX MNXR32404.
- S-Adenosyl-L-homocysteine + H2O ⇌ Adenine + S-Ribosyl-L-homocysteine in the cytosol. S-adenosylhomocysteine nucleosidase reversible (EC 3.2.2.9), encoded by IOK_RS05415 and IOK_RS05415. MetaNetX MNXR579.
- S-Ribosyl-L-homocysteine → 4,5-dihydroxy-2,3-pentanedione + L-homocysteine in the cytosol. S-ribosylhomocysteine cleavage enzyme (EC 4.4.1.21), encoded by WP_004877244.1 or IOK_RS01285. MetaNetX MNXR4623.
- 2-Hydroxy-3-keto-5-methylthiopentenyl-1-phosphate → 2,3-diketo-5-methylthio-1-phosphopentane in the cytosol. 2-Hydroxy-3-keto-5-methylthiopentenyl-1-phosphate isomerase (EC 5.3.2.5), encoded by IOK_RS03510. MetaNetX MNXR20759.
- 2,3-diketo-5-methylthio-1-phosphopentane + H2O → 1,2-Dihydroxy-5-(Methylthio)Pent-1-En-3-One + H+ + phosphate in the cytosol. Acireductone Synthase (Homo Sapiens), encoded by IOK_RS03510. MetaNetX MNXR71471.
- 1,2-Dihydroxy-5-(Methylthio)Pent-1-En-3-One + O2 → 2-keto-4-methylthiobutyrate + Formate + H+ in the cytosol. Acireductone Dixoygenase 1 (Homo Sapiens), encoded by IOK_RS03515. MetaNetX MNXR81721.
- L-homoserine + Succinyl-CoA → CoA + O-Succinyl-L-homoserine in the cytosol. homoserine O-succinyltransferase (EC 2.3.1.46), encoded by 1071969.3.3669.peg. MetaNetX MNXR3051.
- Phosphoadenosine phosphosulfate + Reduced thioredoxin → 2 H+ + adenosine 3,5-bismonophosphate(4-) + Sulfite + Oxidized thioredoxin in the cytosol. RE3009C, encoded by unknown gene and IOK_RS07095. MetaNetX MNXR83571.
- Acetyl-CoA + L-serine → O-Acetyl-L-serine + CoA in the cytosol. Serine acetyltransferase (EC 2.3.1.30), encoded by 1071969.3.3280_1.peg. MetaNetX MNXR4808.
- L-serine → Ammonium + Pyruvate in the cytosol. L-Serine Ammonia-Lyase Ec:4.3.1.17, encoded by (IOK_RS07750 or IOK_RS06450) and (IOK_RS06450 or IOK_RS07750). MetaNetX MNXR84190.

Subsystem: Methionine and cysteine metabolism